Water-water cycle in an organism or community that the file does not name (part 3 of 6)
Subsystem of Model Exported from COBRA Toolbox (emilpaulitz/PCM), a genome-scale metabolic model of an organism or community that the file does not name. It holds 8 reactions and 61 genes.

reaction | equation | compartment | EC | gene rule | PMID
(continued) ATws_4_1G15590 and ATws_4_1G43070 and ATws_4_1G60760 and ATws_4_1G71530 and ATws_4_2G14110 and ATws_4_2G29430 and ATws_4_3G30190 and ATws_4_3G46140 and ATws_4_4G28450) or (ATws_4_CG10290 and ATws_4_CG10720 and ATws_4_CG10820 and ATws_4_CG11260 and AtCg00070 and AtCg00080 and AtCg00220 and AtCg00270 and AtCg00300 and AtCg00550 and AtCg00560 and AtCg00570 and AtCg00580 and AtCg00690 and AtCg00700 and ATws_4_1G15590 and ATws_4_1G43070 and ATws_4_1G60760 and ATws_4_1G71530 and ATws_4_2G14110 and ATws_4_2G29430 and ATws_4_3G30190 and ATws_4_3G46140 and ATws_4_4G28450) or (ATws_4_CG10290 and ATws_4_CG10710 and ATws_4_CG10830 and ATws_4_CG11260 and AtCg00070 and AtCg00080 and AtCg00220 and AtCg00270 and AtCg00300 and AtCg00550 and AtCg00560 and AtCg00570 and AtCg00580 and AtCg00690 and AtCg00700 and ATws_4_1G15590 and ATws_4_1G43070 and ATws_4_1G60760 and ATws_4_1G71530 and ATws_4_2G14110 and ATws_4_2G29430 and ATws_4_3G30190 and ATws_4_3G46140 and ATws_4_4G28450) or (ATws_4_CG10400 and ATws_4_CG10590 and ATws_4_CG10830 and ATws_4_CG11260 and AtCg00070 and AtCg00080 and AtCg00220 and AtCg00270 and AtCg00300 and AtCg00550 and AtCg00560 and AtCg00570 and AtCg00580 and AtCg00690 and AtCg00700 and ATws_4_1G15590 and ATws_4_1G43070 and ATws_4_1G60760 and ATws_4_1G71530 and ATws_4_2G14110 and ATws_4_2G29430 and ATws_4_3G30190 and ATws_4_3G46140 and ATws_4_4G28450) or (ATws_4_CG10240 and ATws_4_CG10720 and ATws_4_CG10820 and ATws_4_CG11260 and AtCg00070 and AtCg00080 and AtCg00220 and AtCg00270 and AtCg00300 and AtCg00550 and AtCg00560 and AtCg00570 and AtCg00580 and AtCg00690 and AtCg00700 and ATws_4_1G15590 and ATws_4_1G43070 and ATws_4_1G60760 and ATws_4_1G71530 and ATws_4_2G14110 and ATws_4_2G29430 and ATws_4_3G30190 and ATws_4_3G46140 and ATws_4_4G28450) or (ATws_4_CG10240 and ATws_4_CG10710 and ATws_4_CG10830 and ATws_4_CG11260 and AtCg00070 and AtCg00080 and AtCg00220 and AtCg00270 and AtCg00300 and AtCg00550 and AtCg00560 and AtCg00570 and AtCg00580 and AtCg00690 and AtCg00700 and ATws_4_1G15590 and ATws_4_1G43070 and ATws_4_1G60760 and ATws_4_1G71530 and ATws_4_2G14110 and ATws_4_2G29430 and ATws_4_3G30190 and ATws_4_3G46140 and ATws_4_4G28450) or (ATws_4_CG10290 and ATws_4_CG10710 and ATws_4_CG10720 and ATws_4_CG11260 and AtCg00070 and AtCg00080 and AtCg00220 and AtCg00270 and AtCg00300 and AtCg00550 and AtCg00560 and AtCg00570 and AtCg00580 and AtCg00690 and AtCg00700 and ATws_4_1G15590 and ATws_4_1G43070 and ATws_4_1G60760 and ATws_4_1G71530 and ATws_4_2G14110 and ATws_4_2G29430 and ATws_4_3G30190 and ATws_4_3G46140 and ATws_4_4G28450) or (ATws_4_CG10400 and ATws_4_CG10590 and ATws_4_CG10720 and ATws_4_CG11260 and AtCg00070 and AtCg00080 and AtCg00220 and AtCg00270 and AtCg00300 and AtCg00550 and AtCg00560 and AtCg00570 and AtCg00580 and AtCg00690 and AtCg00700 and ATws_4_1G15590 and ATws_4_1G43070 and ATws_4_1G60760 and ATws_4_1G71530 and ATws_4_2G14110 and ATws_4_2G29430 and ATws_4_3G30190 and ATws_4_3G46140 and ATws_4_4G28450) or (ATws_4_CG10290 and ATws_4_CG10590 and ATws_4_CG10830 and ATws_4_CG11260 and AtCg00070 and AtCg00080 and AtCg00220 and AtCg00270 and AtCg00300 and AtCg00550 and AtCg00560 and AtCg00570 and AtCg00580 and AtCg00690 and AtCg00700 and ATws_4_1G15590 and ATws_4_1G43070 and ATws_4_1G60760 and ATws_4_1G71530 and ATws_4_2G14110 and ATws_4_2G29430 and ATws_4_3G30190 and ATws_4_3G46140 and ATws_4_4G28450) or (ATws_4_CG10240 and ATws_4_CG10710 and ATws_4_CG10720 and ATws_4_CG11260 and AtCg00070 and AtCg00080 and AtCg00220 and AtCg00270 and AtCg00300 and AtCg00550 and AtCg00560 and AtCg00570 and AtCg00580 and AtCg00690 and AtCg00700 and ATws_4_1G15590 and ATws_4_1G43070 and ATws_4_1G60760 and ATws_4_1G71530 and ATws_4_2G14110 and ATws_4_2G29430 and ATws_4_3G30190 and ATws_4_3G46140 and ATws_4_4G28450) or (ATws_4_CG10240 and ATws_4_CG10590 and ATws_4_CG10830 and ATws_4_CG11260 and AtCg00070 and AtCg00080 and AtCg00220 and AtCg00270 and AtCg00300 and AtCg00550 and AtCg00560 and AtCg00570 and AtCg00580 and AtCg00690 and AtCg00700 and ATws_4_1G15590 and ATws_4_1G43070 and ATws_4_1G60760 and ATws_4_1G71530 and ATws_4_2G14110 and ATws_4_2G29430 and ATws_4_3G30190 and ATws_4_3G46140 and ATws_4_4G28450) or (ATws_4_CG10290 and ATws_4_CG10590 and ATws_4_CG10720 and ATws_4_CG11260 and AtCg00070 and AtCg00080 and AtCg00220 and AtCg00270 and AtCg00300 and AtCg00550 and AtCg00560 and AtCg00570 and AtCg00580 and AtCg00690 and AtCg00700 and ATws_4_1G15590 and ATws_4_1G43070 and ATws_4_1G60760 and ATws_4_1G71530 and ATws_4_2G14110 and ATws_4_2G29430 and ATws_4_3G30190 and ATws_4_3G46140 and ATws_4_4G28450) or (ATws_4_CG10240 and ATws_4_CG10590 and ATws_4_CG10720 and ATws_4_CG11260 and AtCg00070 and AtCg00080 and AtCg00220 and AtCg00270 and AtCg00300 and AtCg00550 and AtCg00560 and AtCg00570 and AtCg00580 and AtCg00690 and AtCg00700 and ATws_4_1G15590 and ATws_4_1G43070 and ATws_4_1G60760 and ATws_4_1G71530 and ATws_4_2G14110 and ATws_4_2G29430 and ATws_4_3G30190 and ATws_4_3G46140 and ATws_4_4G28450) or (ATws_4_CG10180 and ATws_4_CG10400 and ATws_4_CG10820 and ATws_4_CG10830 and AtCg00070 and AtCg00080 and AtCg00220 and AtCg00270 and AtCg00300 and AtCg00550 and AtCg00560 and AtCg00570 and AtCg00580 and AtCg00690 and AtCg00700 and ATws_4_1G15590 and ATws_4_1G43070 and ATws_4_1G60760 and ATws_4_1G71530 and ATws_4_2G14110 and ATws_4_2G29430 and ATws_4_3G30190 and ATws_4_3G46140 and ATws_4_4G28450) or (ATws_4_CG10110 and ATws_4_CG10400 and ATws_4_CG10820 and ATws_4_CG10830 and AtCg00070 and AtCg00080 and AtCg00220 and AtCg00270 and AtCg00300 and AtCg00550 and AtCg00560 and AtCg00570 and AtCg00580 and AtCg00690 and AtCg00700 and ATws_4_1G15590 and ATws_4_1G43070 and ATws_4_1G60760 and ATws_4_1G71530 and ATws_4_2G14110 and ATws_4_2G29430 and ATws_4_3G30190 and ATws_4_3G46140 and ATws_4_4G28450) or (ATws_4_CG10180 and ATws_4_CG10400 and ATws_4_CG10720 and ATws_4_CG10820 and AtCg00070 and AtCg00080 and AtCg00220 and AtCg00270 and AtCg00300 and AtCg00550 and AtCg00560 and AtCg00570 and AtCg00580 and AtCg00690 and AtCg00700 and ATws_4_1G15590 and ATws_4_1G43070 and ATws_4_1G60760 and ATws_4_1G71530 and ATws_4_2G14110 and ATws_4_2G29430 and ATws_4_3G30190 and ATws_4_3G46140 and ATws_4_4G28450) or (ATws_4_CG10180 and ATws_4_CG10400 and ATws_4_CG10710 and ATws_4_CG10830 and AtCg00070 and AtCg00080 and AtCg00220 and AtCg00270 and AtCg00300 and AtCg00550 and AtCg00560 and AtCg00570 and AtCg00580 and AtCg00690 and AtCg00700 and ATws_4_1G15590 and ATws_4_1G43070 and ATws_4_1G60760 and ATws_4_1G71530 and ATws_4_2G14110 and ATws_4_2G29430 and ATws_4_3G30190 and ATws_4_3G46140 and ATws_4_4G28450) or (ATws_4_CG10180 and ATws_4_CG10290 and ATws_4_CG10820 and ATws_4_CG10830 and AtCg00070 and AtCg00080 and AtCg00220 and AtCg00270 and AtCg00300 and AtCg00550 and AtCg00560 and AtCg00570 and AtCg00580 and AtCg00690 and AtCg00700 and ATws_4_1G15590 and ATws_4_1G43070 and ATws_4_1G60760 and ATws_4_1G71530 and ATws_4_2G14110 and ATws_4_2G29430 and ATws_4_3G30190 and ATws_4_3G46140 and ATws_4_4G28450) or (ATws_4_CG10030 and ATws_4_CG10400 and ATws_4_CG10820 and ATws_4_CG10830 and AtCg00070 and AtCg00080 and AtCg00220 and AtCg00270 and AtCg00300 and AtCg00550 and AtCg00560 and AtCg00570 and AtCg00580 and AtCg00690 and AtCg00700 and ATws_4_1G15590 and ATws_4_1G43070 and ATws_4_1G60760 and ATws_4_1G71530 and ATws_4_2G14110 and ATws_4_2G29430 and ATws_4_3G30190 and ATws_4_3G46140 and ATws_4_4G28450) or (ATws_4_CG10180 and ATws_4_CG10240 and ATws_4_CG10820 and ATws_4_CG10830 and AtCg00070 and AtCg00080 and AtCg00220 and AtCg00270 and AtCg00300 and AtCg00550 and AtCg00560 and AtCg00570 and AtCg00580 and AtCg00690 and AtCg00700 and ATws_4_1G15590 and ATws_4_1G43070 and ATws_4_1G60760 and ATws_4_1G71530 and ATws_4_2G14110 and ATws_4_2G29430 and ATws_4_3G30190 and ATws_4_3G46140 and ATws_4_4G28450) or (ATws_4_CG10110 and ATws_4_CG10400 and ATws_4_CG10720 and ATws_4_CG10820 and AtCg00070 and AtCg00080 and AtCg00220 and AtCg00270 and AtCg00300 and AtCg00550 and AtCg00560 and AtCg00570 and AtCg00580 and AtCg00690 and AtCg00700 and ATws_4_1G15590 and ATws_4_1G43070 and ATws_4_1G60760 and ATws_4_1G71530 and ATws_4_2G14110 and ATws_4_2G29430 and ATws_4_3G30190 and ATws_4_3G46140 and ATws_4_4G28450) or (ATws_4_CG10110 and ATws_4_CG10400 and ATws_4_CG10710 and ATws_4_CG10830 and AtCg00070 and AtCg00080 and AtCg00220 and AtCg00270 and AtCg00300 and AtCg00550 and AtCg00560 and AtCg00570 and AtCg00580 and AtCg00690 and AtCg00700 and ATws_4_1G15590 and ATws_4_1G43070 and ATws_4_1G60760 and ATws_4_1G71530 and ATws_4_2G14110 and ATws_4_2G29430 and ATws_4_3G30190 and ATws_4_3G46140 and ATws_4_4G28450) or (ATws_4_CG10110 and ATws_4_CG10290 and ATws_4_CG10820 and ATws_4_CG10830 and AtCg00070 and AtCg00080 and AtCg00220 and AtCg00270 and AtCg00300 and AtCg00550 and AtCg00560 and AtCg00570 and AtCg00580 and AtCg00690 and AtCg00700 and ATws_4_1G15590 and ATws_4_1G43070 and ATws_4_1G60760 and ATws_4_1G71530 and ATws_4_2G14110 and ATws_4_2G29430 and ATws_4_3G30190 and ATws_4_3G46140 and ATws_4_4G28450) or (ATws_4_CG10180 and ATws_4_CG10400 and ATws_4_CG10710 and ATws_4_CG10720 and AtCg00070 and AtCg00080 and AtCg00220 and AtCg00270 and AtCg00300 and AtCg00550 and AtCg00560 and AtCg00570 and AtCg00580 and AtCg00690 and AtCg00700 and ATws_4_1G15590 and ATws_4_1G43070 and ATws_4_1G60760 and ATws_4_1G71530 and ATws_4_2G14110 and ATws_4_2G29430 and ATws_4_3G30190 and ATws_4_3G46140 and ATws_4_4G28450) or (ATws_4_CG10180 and ATws_4_CG10290 and ATws_4_CG10720 and ATws_4_CG10820 and AtCg00070 and AtCg00080 and AtCg00220 and AtCg00270 and AtCg00300 and AtCg00550 and AtCg00560 and AtCg00570 and AtCg00580 and AtCg00690 and AtCg00700 and ATws_4_1G15590 and ATws_4_1G43070 and ATws_4_1G60760 and ATws_4_1G71530 and ATws_4_2G14110 and ATws_4_2G29430 and ATws_4_3G30190 and ATws_4_3G46140 and ATws_4_4G28450) or (ATws_4_CG10180 and ATws_4_CG10290 and ATws_4_CG10710 and ATws_4_CG10830 and AtCg00070 and AtCg00080 and AtCg00220 and AtCg00270 and AtCg00300 and AtCg00550 and AtCg00560 and AtCg00570 and AtCg00580 and AtCg00690 and AtCg00700 and ATws_4_1G15590 and ATws_4_1G43070 and ATws_4_1G60760 and ATws_4_1G71530 and ATws_4_2G14110 and ATws_4_2G29430 and ATws_4_3G30190 and ATws_4_3G46140 and ATws_4_4G28450) or (ATws_4_CG10180 and ATws_4_CG10400 and ATws_4_CG10590 and ATws_4_CG10830 and AtCg00070 and AtCg00080 and AtCg00220 and AtCg00270 and AtCg00300 and AtCg00550 and AtCg00560 and AtCg00570 and AtCg00580 and AtCg00690 and AtCg00700 and ATws_4_1G15590 and ATws_4_1G43070 and ATws_4_1G60760 and ATws_4_1G71530 and ATws_4_2G14110 and ATws_4_2G29430 and ATws_4_3G30190 and ATws_4_3G46140 and ATws_4_4G28450) or (ATws_4_CG10110 and ATws_4_CG10240 and ATws_4_CG10820 and ATws_4_CG10830 and AtCg00070 and AtCg00080 and AtCg00220 and AtCg00270 and AtCg00300 and AtCg00550 and AtCg00560 and AtCg00570 and AtCg00580 and AtCg00690 and AtCg00700 and ATws_4_1G15590 and ATws_4_1G43070 and ATws_4_1G60760 and ATws_4_1G71530 and ATws_4_2G14110 and ATws_4_2G29430 and ATws_4_3G30190 and ATws_4_3G46140 and ATws_4_4G28450) or (ATws_4_CG10030 and ATws_4_CG10400 and ATws_4_CG10720 and ATws_4_CG10820 and AtCg00070 and AtCg00080 and AtCg00220 and AtCg00270 and AtCg00300 and AtCg00550 and AtCg00560 and AtCg00570 and AtCg00580 and AtCg00690 and AtCg00700 and ATws_4_1G15590 and ATws_4_1G43070 and ATws_4_1G60760 and ATws_4_1G71530 and ATws_4_2G14110 and ATws_4_2G29430 and ATws_4_3G30190 and ATws_4_3G46140 and ATws_4_4G28450) or (ATws_4_CG10030 and ATws_4_CG10400 and ATws_4_CG10710 and ATws_4_CG10830 and AtCg00070 and AtCg00080 and AtCg00220 and AtCg00270 and AtCg00300 and AtCg00550 and AtCg00560 and AtCg00570 and AtCg00580 and AtCg00690 and AtCg00700 and ATws_4_1G15590 and ATws_4_1G43070 and ATws_4_1G60760 and ATws_4_1G71530 and ATws_4_2G14110 and ATws_4_2G29430 and ATws_4_3G30190 and ATws_4_3G46140 and ATws_4_4G28450) or (ATws_4_CG10030 and ATws_4_CG10290 and ATws_4_CG10820 and ATws_4_CG10830 and AtCg00070 and AtCg00080 and AtCg00220 and AtCg00270 and AtCg00300 and AtCg00550 and AtCg00560 and AtCg00570 and AtCg00580 and AtCg00690 and AtCg00700 and ATws_4_1G15590 and ATws_4_1G43070 and ATws_4_1G60760 and ATws_4_1G71530 and ATws_4_2G14110 and ATws_4_2G29430 and ATws_4_3G30190 and ATws_4_3G46140 and ATws_4_4G28450) or (ATws_4_CG10180 and ATws_4_CG10240 and ATws_4_CG10720 and ATws_4_CG10820 and AtCg00070 and AtCg00080 and AtCg00220 and AtCg00270 and AtCg00300 and AtCg00550 and AtCg00560 and AtCg00570 and AtCg00580 and AtCg00690 and AtCg00700 and ATws_4_1G15590 and ATws_4_1G43070 and ATws_4_1G60760 and ATws_4_1G71530 and ATws_4_2G14110 and ATws_4_2G29430 and ATws_4_3G30190 and ATws_4_3G46140 and ATws_4_4G28450) or (ATws_4_CG10180 and ATws_4_CG10240 and ATws_4_CG10710 and ATws_4_CG10830 and AtCg00070 and AtCg00080 and AtCg00220 and AtCg00270 and AtCg00300 and AtCg00550 and AtCg00560 and AtCg00570 and AtCg00580 and AtCg00690 and AtCg00700 and ATws_4_1G15590 and ATws_4_1G43070 and ATws_4_1G60760 and ATws_4_1G71530 and ATws_4_2G14110 and ATws_4_2G29430 and ATws_4_3G30190 and ATws_4_3G46140 and ATws_4_4G28450) or (ATws_4_CG10110 and ATws_4_CG10400 and ATws_4_CG10710 and ATws_4_CG10720 and AtCg00070 and AtCg00080 and AtCg00220 and AtCg00270 and AtCg00300 and AtCg00550 and AtCg00560 and AtCg00570 and AtCg00580 and AtCg00690 and AtCg00700 and ATws_4_1G15590 and ATws_4_1G43070 and ATws_4_1G60760 and ATws_4_1G71530 and ATws_4_2G14110 and ATws_4_2G29430 and ATws_4_3G30190 and ATws_4_3G46140 and ATws_4_4G28450) or (ATws_4_CG10110 and ATws_4_CG10290 and ATws_4_CG10720 and ATws_4_CG10820 and AtCg00070 and AtCg00080 and AtCg00220 and AtCg00270 and AtCg00300 and AtCg00550 and AtCg00560 and AtCg00570 and AtCg00580 and AtCg00690 and AtCg00700 and ATws_4_1G15590 and ATws_4_1G43070 and ATws_4_1G60760 and ATws_4_1G71530 and ATws_4_2G14110 and ATws_4_2G29430 and ATws_4_3G30190 and ATws_4_3G46140 and ATws_4_4G28450) or (ATws_4_CG10110 and ATws_4_CG10290 and ATws_4_CG10710 and ATws_4_CG10830 and AtCg00070 and AtCg00080 and AtCg00220 and AtCg00270 and AtCg00300 and AtCg00550 and AtCg00560 and AtCg00570 and AtCg00580 and AtCg00690 and AtCg00700 and ATws_4_1G15590 and ATws_4_1G43070 and ATws_4_1G60760 and ATws_4_1G71530 and ATws_4_2G14110 and ATws_4_2G29430 and ATws_4_3G30190 and ATws_4_3G46140 and ATws_4_4G28450) or (ATws_4_CG10110 and ATws_4_CG10400 and ATws_4_CG10590 and ATws_4_CG10830 and AtCg00070 and AtCg00080 and AtCg00220 and AtCg00270 and AtCg00300 and AtCg00550 and AtCg00560 and AtCg00570 and AtCg00580 and AtCg00690 and AtCg00700 and ATws_4_1G15590 and ATws_4_1G43070 and ATws_4_1G60760 and ATws_4_1G71530 and ATws_4_2G14110 and ATws_4_2G29430 and ATws_4_3G30190 and ATws_4_3G46140 and ATws_4_4G28450) or (ATws_4_CG10030 and ATws_4_CG10240 and ATws_4_CG10820 and ATws_4_CG10830 and AtCg00070 and AtCg00080 and AtCg00220 and AtCg00270 and AtCg00300 and AtCg00550 and AtCg00560 and AtCg00570 and AtCg00580 and AtCg00690 and AtCg00700 and ATws_4_1G15590 and ATws_4_1G43070 and ATws_4_1G60760 and ATws_4_1G71530 and ATws_4_2G14110 and ATws_4_2G29430 and ATws_4_3G30190 and ATws_4_3G46140 and ATws_4_4G28450) or (ATws_4_CG10180 and ATws_4_CG10290 and ATws_4_CG10710 and ATws_4_CG10720 and AtCg00070 and AtCg00080 and AtCg00220 and AtCg00270 and AtCg00300 and AtCg00550 and AtCg00560 and AtCg00570 and AtCg00580 and AtCg00690 and AtCg00700 and ATws_4_1G15590 and ATws_4_1G43070 and ATws_4_1G60760 and ATws_4_1G71530 and ATws_4_2G14110 and ATws_4_2G29430 and ATws_4_3G30190 and ATws_4_3G46140 and ATws_4_4G28450) or (ATws_4_CG10180 and ATws_4_CG10400 and ATws_4_CG10590 and ATws_4_CG10720 and AtCg00070 and AtCg00080 and AtCg00220 and AtCg00270 and AtCg00300 and AtCg00550 and AtCg00560 and AtCg00570 and AtCg00580 and AtCg00690 and AtCg00700 and ATws_4_1G15590 and ATws_4_1G43070 and ATws_4_1G60760 and ATws_4_1G71530 and ATws_4_2G14110 and ATws_4_2G29430 and ATws_4_3G30190 and ATws_4_3G46140 and ATws_4_4G28450) or (ATws_4_CG10180 and ATws_4_CG10290 and ATws_4_CG10590 and ATws_4_CG10830 and AtCg00070 and AtCg00080 and AtCg00220 and AtCg00270 and AtCg00300 and AtCg00550 and AtCg00560 and AtCg00570 and AtCg00580 and AtCg00690 and AtCg00700 and ATws_4_1G15590 and ATws_4_1G43070 and ATws_4_1G60760 and ATws_4_1G71530 and ATws_4_2G14110 and ATws_4_2G29430 and ATws_4_3G30190 and ATws_4_3G46140 and ATws_4_4G28450) or (ATws_4_CG10110 and ATws_4_CG10240 and ATws_4_CG10720 and ATws_4_CG10820 and AtCg00070 and AtCg00080 and AtCg00220 and AtCg00270 and AtCg00300 and AtCg00550 and AtCg00560 and AtCg00570 and AtCg00580 and AtCg00690 and AtCg00700 and ATws_4_1G15590 and ATws_4_1G43070 and ATws_4_1G60760 and ATws_4_1G71530 and ATws_4_2G14110 and ATws_4_2G29430 and ATws_4_3G30190 and ATws_4_3G46140 and ATws_4_4G28450) or (ATws_4_CG10110 and ATws_4_CG10240 and ATws_4_CG10710 and ATws_4_CG10830 and AtCg00070 and AtCg00080 and AtCg00220 and AtCg00270 and AtCg00300 and AtCg00550 and AtCg00560 and AtCg00570 and AtCg00580 and AtCg00690 and AtCg00700 and ATws_4_1G15590 and ATws_4_1G43070 and ATws_4_1G60760 and ATws_4_1G71530 and ATws_4_2G14110 and ATws_4_2G29430 and ATws_4_3G30190 and ATws_4_3G46140 and ATws_4_4G28450) or (ATws_4_CG10030 and ATws_4_CG10400 and ATws_4_CG10710 and ATws_4_CG10720 and AtCg00070 and AtCg00080 and AtCg00220 and AtCg00270 and AtCg00300 and AtCg00550 and AtCg00560 and AtCg00570 and AtCg00580 and AtCg00690 and AtCg00700 and ATws_4_1G15590 and ATws_4_1G43070 and ATws_4_1G60760 and ATws_4_1G71530 and ATws_4_2G14110 and ATws_4_2G29430 and ATws_4_3G30190 and ATws_4_3G46140 and ATws_4_4G28450) or (ATws_4_CG10030 and ATws_4_CG10290 and ATws_4_CG10720 and ATws_4_CG10820 and AtCg00070 and AtCg00080 and AtCg00220 and AtCg00270 and AtCg00300 and AtCg00550 and AtCg00560 and AtCg00570 and AtCg00580 and AtCg00690 and AtCg00700 and ATws_4_1G15590 and ATws_4_1G43070 and ATws_4_1G60760 and ATws_4_1G71530 and ATws_4_2G14110 and ATws_4_2G29430 and ATws_4_3G30190 and ATws_4_3G46140 and ATws_4_4G28450) or (ATws_4_CG10030 and ATws_4_CG10290 and ATws_4_CG10710 and ATws_4_CG10830 and AtCg00070 and AtCg00080 and AtCg00220 and AtCg00270 and AtCg00300 and AtCg00550 and AtCg00560 and AtCg00570 and AtCg00580 and AtCg00690 and AtCg00700 and ATws_4_1G15590 and ATws_4_1G43070 and ATws_4_1G60760 and ATws_4_1G71530 and ATws_4_2G14110 and ATws_4_2G29430 and ATws_4_3G30190 and ATws_4_3G46140 and ATws_4_4G28450) or (ATws_4_CG10180 and ATws_4_CG10240 and ATws_4_CG10710 and ATws_4_CG10720 and AtCg00070 and AtCg00080 and AtCg00220 and AtCg00270 and AtCg00300 and AtCg00550 and AtCg00560 and AtCg00570 and AtCg00580 and AtCg00690 and AtCg00700 and ATws_4_1G15590 and ATws_4_1G43070 and ATws_4_1G60760 and ATws_4_1G71530 and ATws_4_2G14110 and ATws_4_2G29430 and ATws_4_3G30190 and ATws_4_3G46140 and ATws_4_4G28450) or (ATws_4_CG10030 and ATws_4_CG10400 and ATws_4_CG10590 and ATws_4_CG10830 and AtCg00070 and AtCg00080 and AtCg00220 and AtCg00270 and AtCg00300 and AtCg00550 and AtCg00560 and AtCg00570 and AtCg00580 and AtCg00690 and AtCg00700 and ATws_4_1G15590 and ATws_4_1G43070 and ATws_4_1G60760 and ATws_4_1G71530 and ATws_4_2G14110 and ATws_4_2G29430 and ATws_4_3G30190 and ATws_4_3G46140 and ATws_4_4G28450) or (ATws_4_CG10180 and ATws_4_CG10240 and ATws_4_CG10590 and ATws_4_CG10830 and AtCg00070 and AtCg00080 and AtCg00220 and AtCg00270 and AtCg00300 and AtCg00550 and AtCg00560 and AtCg00570 and AtCg00580 and AtCg00690 and AtCg00700 and ATws_4_1G15590 and ATws_4_1G43070 and ATws_4_1G60760 and ATws_4_1G71530 and ATws_4_2G14110 and ATws_4_2G29430 and ATws_4_3G30190 and ATws_4_3G46140 and ATws_4_4G28450) or (ATws_4_CG10110 and ATws_4_CG10290 and ATws_4_CG10710 and ATws_4_CG10720 and AtCg00070 and AtCg00080 and AtCg00220 and AtCg00270 and AtCg00300 and AtCg00550 and AtCg00560 and AtCg00570 and AtCg00580 and AtCg00690 and AtCg00700 and ATws_4_1G15590 and ATws_4_1G43070 and ATws_4_1G60760 and ATws_4_1G71530 and ATws_4_2G14110 and ATws_4_2G29430 and ATws_4_3G30190 and ATws_4_3G46140 and ATws_4_4G28450) or (ATws_4_CG10110 and ATws_4_CG10400 and ATws_4_CG10590 and ATws_4_CG10720 and AtCg00070 and AtCg00080 and AtCg00220 and AtCg00270 and AtCg00300 and AtCg00550 and AtCg00560 and AtCg00570 and AtCg00580 and AtCg00690 and AtCg00700 and ATws_4_1G15590 and ATws_4_1G43070 and ATws_4_1G60760 and ATws_4_1G71530 and ATws_4_2G14110 and ATws_4_2G29430 and ATws_4_3G30190 and ATws_4_3G46140 and ATws_4_4G28450) or (ATws_4_CG10110 and ATws_4_CG10290 and ATws_4_CG10590 and ATws_4_CG10830 and AtCg00070 and AtCg00080 and AtCg00220 and AtCg00270 and AtCg00300 and AtCg00550 and AtCg00560 and AtCg00570 and AtCg00580 and AtCg00690 and AtCg00700 and ATws_4_1G15590 and ATws_4_1G43070 and ATws_4_1G60760 and ATws_4_1G71530 and ATws_4_2G14110 and ATws_4_2G29430 and ATws_4_3G30190 and ATws_4_3G46140 and ATws_4_4G28450) or (ATws_4_CG10030 and ATws_4_CG10240 and ATws_4_CG10720 and ATws_4_CG10820 and AtCg00070 and AtCg00080 and AtCg00220 and AtCg00270 and AtCg00300 and AtCg00550 and AtCg00560 and AtCg00570 and AtCg00580 and AtCg00690 and AtCg00700 and ATws_4_1G15590 and ATws_4_1G43070 and ATws_4_1G60760 and ATws_4_1G71530 and ATws_4_2G14110 and ATws_4_2G29430 and ATws_4_3G30190 and ATws_4_3G46140 and ATws_4_4G28450) or (ATws_4_CG10030 and ATws_4_CG10240 and ATws_4_CG10710 and ATws_4_CG10830 and AtCg00070 and AtCg00080 and AtCg00220 and AtCg00270 and AtCg00300 and AtCg00550 and AtCg00560 and AtCg00570 and AtCg00580 and AtCg00690 and AtCg00700 and ATws_4_1G15590 and ATws_4_1G43070 and ATws_4_1G60760 and ATws_4_1G71530 and ATws_4_2G14110 and ATws_4_2G29430 and ATws_4_3G30190 and ATws_4_3G46140 and ATws_4_4G28450) or (ATws_4_CG10180 and ATws_4_CG10290 and ATws_4_CG10590 and ATws_4_CG10720 and AtCg00070 and AtCg00080 and AtCg00220 and AtCg00270 and AtCg00300 and AtCg00550 and AtCg00560 and AtCg00570 and AtCg00580 and AtCg00690 and AtCg00700 and ATws_4_1G15590 and ATws_4_1G43070 and ATws_4_1G60760 and ATws_4_1G71530 and ATws_4_2G14110 and ATws_4_2G29430 and ATws_4_3G30190 and ATws_4_3G46140 and ATws_4_4G28450) or (ATws_4_CG10110 and ATws_4_CG10240 and ATws_4_CG10710 and ATws_4_CG10720 and AtCg00070 and AtCg00080 and AtCg00220 and AtCg00270 and AtCg00300 and AtCg00550 and AtCg00560 and AtCg00570 and AtCg00580 and AtCg00690 and AtCg00700 and ATws_4_1G15590 and ATws_4_1G43070 and ATws_4_1G60760 and ATws_4_1G71530 and ATws_4_2G14110 and ATws_4_2G29430 and ATws_4_3G30190 and ATws_4_3G46140 and ATws_4_4G28450) or (ATws_4_CG10110 and ATws_4_CG10240 and ATws_4_CG10590 and ATws_4_CG10830 and AtCg00070 and AtCg00080 and AtCg00220 and AtCg00270 and AtCg00300 and AtCg00550 and AtCg00560 and AtCg00570 and AtCg00580 and AtCg00690 and AtCg00700 and ATws_4_1G15590 and ATws_4_1G43070 and ATws_4_1G60760 and ATws_4_1G71530 and ATws_4_2G14110 and ATws_4_2G29430 and ATws_4_3G30190 and ATws_4_3G46140 and ATws_4_4G28450) or (ATws_4_CG10030 and ATws_4_CG10290 and ATws_4_CG10710 and ATws_4_CG10720 and AtCg00070 and AtCg00080 and AtCg00220 and AtCg00270 and AtCg00300 and AtCg00550 and AtCg00560 and AtCg00570 and AtCg00580 and AtCg00690 and AtCg00700 and ATws_4_1G15590 and ATws_4_1G43070 and ATws_4_1G60760 and ATws_4_1G71530 and ATws_4_2G14110 and ATws_4_2G29430 and ATws_4_3G30190 and ATws_4_3G46140 and ATws_4_4G28450) or (ATws_4_CG10030 and ATws_4_CG10400 and ATws_4_CG10590 and ATws_4_CG10720 and AtCg00070 and AtCg00080 and AtCg00220 and AtCg00270 and AtCg00300 and AtCg00550 and AtCg00560 and AtCg00570 and AtCg00580 and AtCg00690 and AtCg00700 and ATws_4_1G15590 and ATws_4_1G43070 and ATws_4_1G60760 and ATws_4_1G71530 and ATws_4_2G14110 and ATws_4_2G29430 and ATws_4_3G30190 and ATws_4_3G46140 and ATws_4_4G28450) or (ATws_4_CG10030 and ATws_4_CG10290 and ATws_4_CG10590 and ATws_4_CG10830 and AtCg00070 and AtCg00080 and AtCg00220 and AtCg00270 and AtCg00300 and AtCg00550 and AtCg00560 and AtCg00570 and AtCg00580 and AtCg00690 and AtCg00700 and ATws_4_1G15590 and ATws_4_1G43070 and ATws_4_1G60760 and ATws_4_1G71530 and ATws_4_2G14110 and ATws_4_2G29430 and ATws_4_3G30190 and ATws_4_3G46140 and ATws_4_4G28450) or (ATws_4_CG10180 and ATws_4_CG10240 and ATws_4_CG10590 and ATws_4_CG10720 and AtCg00070 and AtCg00080 and AtCg00220 and AtCg00270 and AtCg00300 and AtCg00550 and AtCg00560 and AtCg00570 and AtCg00580 and AtCg00690 and AtCg00700 and ATws_4_1G15590 and ATws_4_1G43070 and ATws_4_1G60760 and ATws_4_1G71530 and ATws_4_2G14110 and ATws_4_2G29430 and ATws_4_3G30190 and ATws_4_3G46140 and ATws_4_4G28450) or (ATws_4_CG10110 and ATws_4_CG10290 and ATws_4_CG10590 and ATws_4_CG10720 and AtCg00070 and AtCg00080 and AtCg00220 and AtCg00270 and AtCg00300 and AtCg00550 and AtCg00560 and AtCg00570 and AtCg00580 and AtCg00690 and AtCg00700 and ATws_4_1G15590 and ATws_4_1G43070 and ATws_4_1G60760 and ATws_4_1G71530 and ATws_4_2G14110 and ATws_4_2G29430 and ATws_4_3G30190 and ATws_4_3G46140 and ATws_4_4G28450) or (ATws_4_CG10030 and ATws_4_CG10240 and ATws_4_CG10710 and ATws_4_CG10720 and AtCg00070 and AtCg00080 and AtCg00220 and AtCg00270 and AtCg00300 and AtCg00550 and AtCg00560 and AtCg00570 and AtCg00580 and AtCg00690 and AtCg00700 and ATws_4_1G15590 and ATws_4_1G43070 and ATws_4_1G60760 and ATws_4_1G71530 and ATws_4_2G14110 and ATws_4_2G29430 and ATws_4_3G30190 and ATws_4_3G46140 and ATws_4_4G28450) or (ATws_4_CG10030 and ATws_4_CG10240 and ATws_4_CG10590 and ATws_4_CG10830 and AtCg00070 and AtCg00080 and AtCg00220 and AtCg00270 and AtCg00300 and AtCg00550 and AtCg00560 and AtCg00570 and AtCg00580 and AtCg00690 and AtCg00700 and ATws_4_1G15590 and ATws_4_1G43070 and ATws_4_1G60760 and ATws_4_1G71530 and ATws_4_2G14110 and ATws_4_2G29430 and ATws_4_3G30190 and ATws_4_3G46140 and ATws_4_4G28450) or (ATws_4_CG10110 and ATws_4_CG10240 and ATws_4_CG10590 and ATws_4_CG10720 and AtCg00070 and AtCg00080 and AtCg00220 and AtCg00270 and AtCg00300 and AtCg00550 and AtCg00560 and AtCg00570 and AtCg00580 and AtCg00690 and AtCg00700 and ATws_4_1G15590 and ATws_4_1G43070 and ATws_4_1G60760 and ATws_4_1G71530 and ATws_4_2G14110 and ATws_4_2G29430 and ATws_4_3G30190 and ATws_4_3G46140 and ATws_4_4G28450) or (ATws_4_CG10030 and ATws_4_CG10290 and ATws_4_CG10590 and ATws_4_CG10720 and AtCg00070 and AtCg00080 and AtCg00220 and AtCg00270 and AtCg00300 and AtCg00550 and AtCg00560 and AtCg00570 and AtCg00580 and AtCg00690 and AtCg00700 and ATws_4_1G15590 and ATws_4_1G43070 and ATws_4_1G60760 and ATws_4_1G71530 and ATws_4_2G14110 and ATws_4_2G29430 and ATws_4_3G30190 and ATws_4_3G46140 and ATws_4_4G28450) or (ATws_4_CG10030 and ATws_4_CG10240 and ATws_4_CG10590 and ATws_4_CG10720 and AtCg00070 and AtCg00080 and AtCg00220 and AtCg00270 and AtCg00300 and AtCg00550 and AtCg00560 and AtCg00570 and AtCg00580 and AtCg00690 and AtCg00700 and ATws_4_1G15590 and ATws_4_1G43070 and ATws_4_1G60760 and ATws_4_1G71530 and ATws_4_2G14110 and ATws_4_2G29430 and ATws_4_3G30190 and ATws_4_3G46140 and ATws_4_4G28450) or (ATws_4_CG10400 and ATws_4_CG10820 and ATws_4_CG10830 and ATws_4_CG11260 and AtCg00070 and AtCg00080 and AtCg00220 and AtCg00270 and AtCg00300 and AtCg00550 and AtCg00560 and AtCg00570 and AtCg00580 and AtCg00690 and AtCg00700 and ATws_4_1G15590 and ATws_4_1G43070 and ATws_4_1G60760 and ATws_4_1G71530 and ATws_4_2G14110 and ATws_4_2G29430 and ATws_4_3G30190 and ATws_4_3G46140 and ATws_4_4G15270) or (ATws_4_CG10400 and ATws_4_CG10720 and ATws_4_CG10820 and ATws_4_CG11260 and AtCg00070 and AtCg00080 and AtCg00220 and AtCg00270 and AtCg00300 and AtCg00550 and AtCg00560 and AtCg00570 and AtCg00580 and AtCg00690 and AtCg00700 and ATws_4_1G15590 and ATws_4_1G43070 and ATws_4_1G60760 and ATws_4_1G71530 and ATws_4_2G14110 and ATws_4_2G29430 and ATws_4_3G30190 and ATws_4_3G46140 and ATws_4_4G15270) or (ATws_4_CG10400 and ATws_4_CG10710 and ATws_4_CG10830 and ATws_4_CG11260 and AtCg00070 and AtCg00080 and AtCg00220 and AtCg00270 and AtCg00300 and AtCg00550 and AtCg00560 and AtCg00570 and AtCg00580 and AtCg00690 and AtCg00700 and ATws_4_1G15590 and ATws_4_1G43070 and ATws_4_1G60760 and ATws_4_1G71530 and ATws_4_2G14110 and ATws_4_2G29430 and ATws_4_3G30190 and ATws_4_3G46140 and ATws_4_4G15270) or (ATws_4_CG10290 and ATws_4_CG10820 and ATws_4_CG10830 and ATws_4_CG11260 and AtCg00070 and AtCg00080 and AtCg00220 and AtCg00270 and AtCg00300 and AtCg00550 and AtCg00560 and AtCg00570 and AtCg00580 and AtCg00690 and AtCg00700 and ATws_4_1G15590 and ATws_4_1G43070 and ATws_4_1G60760 and ATws_4_1G71530 and ATws_4_2G14110 and ATws_4_2G29430 and ATws_4_3G30190 and ATws_4_3G46140 and ATws_4_4G15270) or (ATws_4_CG10240 and ATws_4_CG10820 and ATws_4_CG10830 and ATws_4_CG11260 and AtCg00070 and AtCg00080 and AtCg00220 and AtCg00270 and AtCg00300 and AtCg00550 and AtCg00560 and AtCg00570 and AtCg00580 and AtCg00690 and AtCg00700 and ATws_4_1G15590 and ATws_4_1G43070 and ATws_4_1G60760 and ATws_4_1G71530 and ATws_4_2G14110 and ATws_4_2G29430 and ATws_4_3G30190 and ATws_4_3G46140 and ATws_4_4G15270) or (ATws_4_CG10400 and ATws_4_CG10710 and ATws_4_CG10720 and ATws_4_CG11260 and AtCg00070 and AtCg00080 and AtCg00220 and AtCg00270 and AtCg00300 and AtCg00550 and AtCg00560 and AtCg00570 and AtCg00580 and AtCg00690 and AtCg00700 and ATws_4_1G15590 and ATws_4_1G43070 and ATws_4_1G60760 and ATws_4_1G71530 and ATws_4_2G14110 and ATws_4_2G29430 and ATws_4_3G30190 and ATws_4_3G46140 and ATws_4_4G15270) or (ATws_4_CG10290 and ATws_4_CG10720 and ATws_4_CG10820 and ATws_4_CG11260 and AtCg00070 and AtCg00080 and AtCg00220 and AtCg00270 and AtCg00300 and AtCg00550 and AtCg00560 and AtCg00570 and AtCg00580 and AtCg00690 and AtCg00700 and ATws_4_1G15590 and ATws_4_1G43070 and ATws_4_1G60760 and ATws_4_1G71530 and ATws_4_2G14110 and ATws_4_2G29430 and ATws_4_3G30190 and ATws_4_3G46140 and ATws_4_4G15270) or (ATws_4_CG10290 and ATws_4_CG10710 and ATws_4_CG10830 and ATws_4_CG11260 and AtCg00070 and AtCg00080 and AtCg00220 and AtCg00270 and AtCg00300 and AtCg00550 and AtCg00560 and AtCg00570 and AtCg00580 and AtCg00690 and AtCg00700 and ATws_4_1G15590 and ATws_4_1G43070 and ATws_4_1G60760 and ATws_4_1G71530 and ATws_4_2G14110 and ATws_4_2G29430 and ATws_4_3G30190 and ATws_4_3G46140 and ATws_4_4G15270) or (ATws_4_CG10400 and ATws_4_CG10590 and ATws_4_CG10830 and